Glycosphingolipid biosynthesis-lacto and neolacto series in Homo sapiens
Subsystem of blankName (saracardoso/Metabolic_Models), a genome-scale metabolic model of Homo sapiens. It holds 40 reactions and 25 genes.

1. MAR00859, EC 2.4.1.206
   LacCer pool + UDP-N-acetylglucosamine => H+ + lc3Cer + UDP  (cytosol)
   Genes: B3GNT5

2. MAR00860, EC 2.4.1.86
   lc3Cer + UDP-galactose => H+ + lc4Cer + UDP  (cytosol)
   Genes: B3GALT2 or B3GALT1 or B3GALT5

3. MAR00864, EC 2.4.1.69
   GDP-L-fucose + lc4Cer => GDP + H+ + IV2Fuc-Lc4Cer  (cytosol)
   Genes: FUT1 or FUT2

4. MAR00867, EC 2.4.1.40
   IV2Fuc-Lc4Cer + UDP-N-acetyl-D-galactosamine => H+ + type I A glycolipid + UDP  (cytosol)
   Genes: ABO

5. MAR00870, EC 2.4.1.65
   GDP-L-fucose + type I A glycolipid => fucacgalfucgalacglcgalgluside heparan sulfate + GDP + H+  (cytosol)
   Genes: FUT5 or FUT6 or FUT3

6. MAR00868, EC 2.4.1.37
   IV2Fuc-Lc4Cer + UDP-galactose => H+ + type I B glycolipid + UDP  (cytosol)
   Genes: ABO

7. MAR00873, EC 2.4.1.65
   G00040 + GDP + H+ <=> GDP-L-fucose + type I B glycolipid  (cytosol)
   Genes: FUT5 or FUT6 or FUT3

8. MAR00866, EC 2.4.1.69
   G00038 + GDP-L-fucose => GDP + H+ + type I B glycolipid  (cytosol)
   Genes: FUT1 or FUT2

9. MAR00878, EC 2.4.1.152, 2.4.1.-
   GDP-L-fucose + sialyl-3-paragloboside => GDP + H+ + IV3NeuAc,III3Fuc-nLc4Cer  (cytosol)
   Genes: FUT9 or FUT7 or FUT4

10. MAR00883, EC 2.4.1.69
   GDP-L-fucose + paragloboside => GDP + H+ + IV2Fuc-nLc4Cer  (cytosol)
   Genes: FUT1 or FUT2

11. MAR00884, EC 2.4.1.40
   IV2Fuc-nLc4Cer + UDP-N-acetyl-D-galactosamine => H+ + type II A antigen + UDP  (cytosol)
   Genes: ABO

12. MAR00885, EC 2.4.1.-
   type II A antigen + UDP-galactose => G00057 + H+ + UDP  (cytosol)

13. MAR00886, EC 2.4.1.69
   G00057 + GDP-L-fucose => GDP + H+ + type III H glycolipid  (cytosol)
   Genes: FUT1 or FUT2

14. MAR00887, EC 2.4.1.40
   type III H glycolipid + UDP-N-acetyl-D-galactosamine => H+ + type III A glycolipid + UDP  (cytosol)
   Genes: ABO

15. MAR00893, EC 2.4.1.152, 2.4.1.65, 2.4.1.-
   GDP-L-fucose + nLc8Cer => G00084 + GDP + H+  (cytosol)
   Genes: FUT5 or FUT6 or FUT3 or FUT9 or FUT4

16. MAR00894, EC 2.4.1.152, 2.4.1.65, 2.4.1.-
   G00084 + GDP-L-fucose => G00085 + GDP + H+  (cytosol)
   Genes: FUT5 or FUT6 or FUT3 or FUT9 or FUT4

17. MAR00895, EC 2.4.1.152, 2.4.1.65, 2.4.1.-
   G00085 + GDP-L-fucose => G00086 + GDP + H+  (cytosol)
   Genes: FUT5 or FUT6 or FUT3 or FUT9 or FUT4

18. MAR00898, EC 2.4.1.69
   GDP-L-fucose + nLc6Cer => GDP + H+ + VI2Fuc-nLc6  (cytosol)
   Genes: FUT1 or FUT2

19. MAR00899, EC 2.4.1.152, 2.4.1.65, 2.4.1.-
   GDP-L-fucose + VI2Fuc-nLc6 => G00081 + GDP + H+  (cytosol)
   Genes: FUT5 or FUT6 or FUT3 or FUT9 or FUT4

20. MAR00900, EC 2.4.1.152, 2.4.1.65, 2.4.1.-
   G00081 + GDP-L-fucose => G00082 + GDP + H+  (cytosol)
   Genes: FUT5 or FUT6 or FUT3 or FUT9 or FUT4

21. MAR00901, EC 2.4.1.37
   UDP-galactose + VI2Fuc-nLc6 => G00083 + H+ + UDP  (cytosol)
   Genes: ABO

22. MAR00902, EC 2.4.1.40
   UDP-N-acetyl-D-galactosamine + VI2Fuc-nLc6 => G00072 + H+ + UDP  (cytosol)
   Genes: ABO

23. MAR00903, EC 2.4.1.-
   G00072 + UDP-galactose => G00073 + H+ + UDP  (cytosol)

24. MAR00904, EC 2.4.1.69
   G00073 + GDP-L-fucose => G00074 + GDP + H+  (cytosol)
   Genes: FUT1 or FUT2

25. MAR00905, EC 2.4.1.40
   G00074 + UDP-N-acetyl-D-galactosamine => H+ + type IIIAb + UDP  (cytosol)
   Genes: ABO

26. MAR00908, EC 2.4.1.69
   GDP-L-fucose + iso-nLc8Cer => GDP + H+ + monofucosyllactoisooctaosylceramide  (cytosol)
   Genes: FUT1 or FUT2

27. MAR00909, EC 2.4.1.69
   GDP-L-fucose + monofucosyllactoisooctaosylceramide => G00079 + GDP + H+  (cytosol)
   Genes: FUT1 or FUT2

28. MAR00911, EC 2.4.1.152, 2.4.1.65, 2.4.1.-
   GDP-L-fucose + nLc6Cer => GDP + H+ + III3Fuc-nLc6Cer  (cytosol)
   Genes: FUT5 or FUT6 or FUT3 or FUT9 or FUT4

29. MAR00865, EC 2.4.1.87
   lc4Cer + UDP-galactose => G00038 + H+ + UDP  (cytosol)
   Genes: GBGT1

30. MAR00875, EC 2.4.1.-
   lc3Cer + UDP-galactose => H+ + paragloboside + UDP  (cytosol)
   Genes: B4GALT1 or B4GALT2 or B4GALT4 or B4GALT3

31. MAR00876, EC 2.4.99.10
   CMP-N-acetylneuraminate + paragloboside => CMP + H+ + sialyl-3-paragloboside  (cytosol)
   Genes: ST3GAL6

32. MAR00877, EC 2.4.99.8
   CMP-N-acetylneuraminate + sialyl-3-paragloboside => 3,8-LD1 + CMP + H+  (cytosol)
   Genes: ST8SIA1

33. MAR00889, EC 2.4.1.149, 2.4.1.-
   paragloboside + UDP-N-acetylglucosamine => H+ + nLc5Cer + UDP  (cytosol)
   Genes: B3GNT2 or B4GAT1 or B3GNT4 or B3GNT3

34. MAR00890, EC 2.4.1.-
   nLc5Cer + UDP-galactose => H+ + nLc6Cer + UDP  (cytosol)
   Genes: B4GALT1 or B4GALT2 or B4GALT4 or B4GALT3

35. MAR00891, EC 2.4.1.149, 2.4.1.-
   nLc6Cer + UDP-N-acetylglucosamine => H+ + nLc7Cer + UDP  (cytosol)
   Genes: B3GNT2 or B4GAT1 or B3GNT4 or B3GNT3

36. MAR00892, EC 2.4.1.-
   nLc7Cer + UDP-galactose => H+ + nLc8Cer + UDP  (cytosol)
   Genes: B3GNT3

37. MAR00906, EC 2.4.1.150
   nLc6Cer + UDP-N-acetylglucosamine => G00077 + H+ + UDP  (cytosol)
   Genes: GCNT2

38. MAR00907, EC 2.4.1.-
   G00077 + UDP-galactose => H+ + iso-nLc8Cer + UDP  (cytosol)

39. MAR00910, EC 2.4.99.10
   CMP-N-acetylneuraminate + nLc6Cer => CMP + H+ + VI3NeuAc-nLc6Cer  (cytosol)
   Genes: ST3GAL6

40. MAR00912, EC 2.4.1.23
   sphingosine + UDP-galactose <=> H+ + psychosine + UDP  (cytosol)

Genes: B3GNT5, B3GALT2, B3GALT1, B3GALT5, FUT1, FUT2, GBGT1, ABO, FUT5, FUT6, FUT3, B4GALT1, B4GALT2, B4GALT4, B4GALT3, ST3GAL6, ST8SIA1, FUT9, FUT7, FUT4, B3GNT2, B4GAT1, B3GNT4, B3GNT3, GCNT2